One subsystem of EMBL GEMs Mycobacterium icosiumassiliensis 8WA6, a genome-scale metabolic model of Mycobacterium icosiumassiliensis 8WA6: 9 reactions and 3 genes.
The model file names no subsystems; reactions are grouped by the subsystem or pathway that their identifiers have in BiGG, VMH, KEGG or MetaCyc, so a group may be only a fragment of its pathway.

1. Benzyl alcohol dehydrogenase, EC 1.1.1.90
   NAD+ + Benzyl alcohol <=> H+ + NADH + Benzaldehyde  (cytosol)
   Genes: WP_067976482.1

2. Benzaldehyde dehydrogenase, EC 1.2.1.29
   H2O + NAD+ + Benzaldehyde => 2 H+ + NADH + Benzoate  (cytosol)

3. Succinyl:benzoate CoA transferase
   4 H+ + Succinyl-CoA + Benzoate <=> Succinate + Benzoyl-CoA  (cytosol)

4. Benzoylsuccinyl-CoA thiolase
   CoA + 4 H+ + O-Succinylbenzoyl-CoA <=> Succinyl-CoA + Benzoyl-CoA  (cytosol)

5. Benzylsuccinate CoA-transferase, EC 2.8.3.15
   Succinyl-CoA + Benzylsuccinate <=> Succinate + Benzylsuccinyl-CoA  (cytosol)

6. Benzylsuccinyl-CoA dehydrogenase
   FADH2 + E-Phenylitaconyl-CoA => FAD + Benzylsuccinyl-CoA  (cytosol)
   Genes: WP_067967220.1

7. Benzylsuccinate synthase, EC 4.1.99.11
   Fumarate + Toluene <=> Benzylsuccinate  (cytosol)

8. Phenylitaconyl-CoA hydratase, EC 4.2.1.-
   H2O + E-Phenylitaconyl-CoA <=> (Hydroxymethylphenyl)succinyl-CoA  (cytosol)
   Genes: WP_067976225.1

9. 2-[hydroxy(phenyl)methyl]-succinyl-CoA dehydrogenase
   NAD+ + (Hydroxymethylphenyl)succinyl-CoA <=> H+ + NADH + O-Succinylbenzoyl-CoA  (cytosol)

Subsystem: Aromatic Compound degradation